Fructose and mannose metabolism in an organism or community that the file does not name
Subsystem of SRR9220767.asm1 (Gibbons-Lab/2021_microbiome_course_data), a genome-scale metabolic model of an organism or community that the file does not name. It holds 9 reactions and 8 genes.
The model file names no subsystems; reactions are grouped by the subsystem or pathway that their identifiers have in BiGG, VMH, KEGG or MetaCyc, so a group may be only a fragment of its pathway.

1. A6PAG
   ATP + D-Galactose → ADP + D-Galactose 6-phosphate + H+  (cytosol)
   Genes: k141_45_33

2. A6PAG2
   ATP + Beta D-Galactose → ADP + D-Galactose 6-phosphate + H+  (cytosol)
   Genes: k141_45_33

3. ABFPT2
   ATP + Beta-D-fructose → ADP + D-Fructose 6-phosphate + H+  (cytosol)

4. CD6P
   CTP + D-Fructose 6-phosphate → CDP + D-Fructose 1,6-bisphosphate + H+  (cytosol)
   Genes: k141_30_67

5. ID6P
   D-Fructose 6-phosphate + ITP → D-Fructose 1,6-bisphosphate + H+ + IDP  (cytosol)
   Genes: k141_30_67

6. UTP:D-fructose-6-phosphate 1-phosphotransferase EC:2.7.1.11
   D-Fructose 6-phosphate + UTP → D-Fructose 1,6-bisphosphate + H+ + UDP  (cytosol)
   Genes: k141_30_67

7. D Fructose 1 phosphate D glyceraldehyde 3 phosphate lyase, EC 4.1.2.13
   D-Fructose 1-phosphate ⇌ Dihydroxyacetone phosphate + D-Glyceraldehyde  (cytosol)
   Genes: k141_20_82 or k141_45_153 or k141_45_160

8. L-rhamnose transport via proton symport
   H+ [extracellular space] + L-Rhamnose [extracellular space] → H+ [cytosol] + L-Rhamnose [cytosol]
   Genes: k141_45_198

9. D sorbitol dehydrogenase  D fructose producing, EC 1.1.1.14, 1.1.1.15
   Nicotinamide adenine dinucleotide + D-Sorbitol → D-Fructose + H+ + Nicotinamide adenine dinucleotide - reduced  (cytosol)
   Genes: k141_34_45 or k141_36_5